Path2Models BMID000000142651: Butirosin and neomycin biosynthesis
Organism: Morganella morganii subsp. morganii KT
2 reactions and 1 gene.
The model assigns no subsystems; reactions are grouped by the KEGG pathway of their KEGG reaction, so a group may be only a fragment of its pathway. Arrows are two-way because the pipeline did not curate directions.

1. FMNH2:NAD+ oxidoreductase, EC 1.5.1.-, 1.5.1.29, 1.5.1.39, 1.5.1.41, 1.5.1.42
   2 H(+) + NADH(2-) + flavin mononucleotide <=> FMNH2 + NAD(+)  (intracellular)
   Genes: MU9_769

2. FMNH2:NADP+ oxidoreductase, EC 1.5.1.-, 1.5.1.29, 1.5.1.38, 1.5.1.39
   2 H(+) + flavin mononucleotide + NADPH <=> FMNH2 + NADP(+)  (intracellular)
   Genes: MU9_769